Pathway: Biosynthesis of amino acids - Providencia heimbachae
KEGG pathway phei01230
Organism: Providencia heimbachae (Prokaryotes > Bacteria > Enterobacteria > Providencia)
Genes are placed on KEGG's reference pathway by orthology. The organism may not use every step.
Class: Pathway map

This map presents a modular architecture of the biosynthesis pathways of twenty amino acids, which may be viewed as consisting of the core part and its extensions. The core part is the KEGG module for conversion of three-carbon compounds from glyceraldehyde-3P to pyruvate, together with the pathways around serine and glycine. This KEGG module is the most conserved one in the KEGG MODULE database and is found in almost all the completely sequenced genomes. The extensions are the pathways containing the reaction modules RM001, RM033, RM032, and RM002 for biosynthesis of branched-chain amino acids (left) and basic amino acids (bottom), and the pathways for biosynthesis of histidine and aromatic amino acids (top right). It is interesting to note that the so-called essential amino acids that cannot be synthesized in human and other organisms generally appear in these extensions. Furthermore, the bottom extension of basic amino acids appears to be most divergent containing multiple pathways for lysine biosynthesis and multiple gene sets for arginine biosynthesis.

Valine/isoleucine biosynthesis, pyruvate => valine / 2-oxobutanoate => isoleucine (module M00019, complete in this genome)
Step 1: Pyruvate => (S)-2-Acetolactate. (S)-2-Acetolactate + CO2 <=> 2 Pyruvate (R00226, EC 2.2.1.6). Catalysed by acetolactate synthase I/II/III large subunit: ilvB (NCTC12003_00558), ilvI (NCTC12003_01234), ilvG (NCTC12003_03751); acetolactate synthase I/III small subunit: ilvN (NCTC12003_00559), ilvH (NCTC12003_01235); acetolactate synthase II small subunit: ilvM (NCTC12003_03750).
Step 2: (S)-2-Acetolactate <=> 3-Hydroxy-3-methyl-2-oxobutanoic acid (R05071, EC 1.1.1.86). Catalysed by ketol-acid reductoisomerase: ilvC (NCTC12003_03745).
Step 3: 3-Hydroxy-3-methyl-2-oxobutanoic acid => (R)-2,3-Dihydroxy-3-methylbutanoate. (R)-2,3-Dihydroxy-3-methylbutanoate + NADP+ <=> 3-Hydroxy-3-methyl-2-oxobutanoic acid + NADPH + H+ (R04440, EC 1.1.1.86). Catalysed by ketol-acid reductoisomerase: ilvC.
Alternative to steps 2-3: (S)-2-Acetolactate => (R)-2,3-Dihydroxy-3-methylbutanoate. (R)-2,3-Dihydroxy-3-methylbutanoate + NADP+ <=> (S)-2-Acetolactate + NADPH + H+ (R04439, EC 1.1.1.86). Catalysed by ketol-acid reductoisomerase: ilvC.
Step 4: (R)-2,3-Dihydroxy-3-methylbutanoate => 3-Methyl-2-oxobutanoic acid. (R)-2,3-Dihydroxy-3-methylbutanoate <=> 3-Methyl-2-oxobutanoic acid + H2O (R04441, EC 4.2.1.9). Catalysed by dihydroxy-acid dehydratase: ilvD_2 (NCTC12003_03748).
Step 5: 3-Methyl-2-oxobutanoic acid <=> L-Valine. L-Valine + 2-Oxoglutarate <=> 3-Methyl-2-oxobutanoic acid + L-Glutamate (R01214, EC 2.6.1.42). Catalysed by branched-chain amino acid aminotransferase: ilvE (NCTC12003_03749).
Step 6: New starting compound: 2-Oxobutanoate => (S)-2-Aceto-2-hydroxybutanoate. Pyruvate + 2-Oxobutanoate <=> (S)-2-Aceto-2-hydroxybutanoate + CO2 (R08648, EC 2.2.1.6). Catalysed by acetolactate synthase I/II/III large subunit: ilvB, ilvI, ilvG; acetolactate synthase I/III small subunit: ilvN, ilvH; acetolactate synthase II small subunit: ilvM.
Step 7: (S)-2-Aceto-2-hydroxybutanoate <=> (R)-3-Hydroxy-3-methyl-2-oxopentanoate (R05069, EC 1.1.1.86). Catalysed by ketol-acid reductoisomerase: ilvC.
Step 8: (R)-3-Hydroxy-3-methyl-2-oxopentanoate => (R)-2,3-Dihydroxy-3-methylpentanoate. (R)-2,3-Dihydroxy-3-methylpentanoate + NADP+ <=> (R)-3-Hydroxy-3-methyl-2-oxopentanoate + NADPH + H+ (R05068, EC 1.1.1.86). Catalysed by ketol-acid reductoisomerase: ilvC.
Step 9: (R)-2,3-Dihydroxy-3-methylpentanoate => (S)-3-Methyl-2-oxopentanoic acid. (R)-2,3-Dihydroxy-3-methylpentanoate <=> (S)-3-Methyl-2-oxopentanoic acid + H2O (R05070, EC 4.2.1.9). Catalysed by dihydroxy-acid dehydratase: ilvD_2.
Step 10: (S)-3-Methyl-2-oxopentanoic acid <=> L-Isoleucine. L-Isoleucine + 2-Oxoglutarate <=> (S)-3-Methyl-2-oxopentanoic acid + L-Glutamate (R02199, EC 2.6.1.42). Catalysed by branched-chain amino acid aminotransferase: ilvE.

Lysine biosynthesis, succinyl-DAP pathway, aspartate => lysine (module M00016, complete in this genome)
Step 1: L-Aspartate => 4-Phospho-L-aspartate. ATP + L-Aspartate <=> ADP + 4-Phospho-L-aspartate (R00480, EC 2.7.2.4). Catalysed by aspartate kinase: lysC (NCTC12003_00438); bifunctional aspartokinase / homoserine dehydrogenase 1: thrA (NCTC12003_00664); bifunctional aspartokinase / homoserine dehydrogenase 2: metL (NCTC12003_03838).
Step 2: 4-Phospho-L-aspartate => L-Aspartate 4-semialdehyde. L-Aspartate 4-semialdehyde + Orthophosphate + NADP+ <=> 4-Phospho-L-aspartate + NADPH + H+ (R02291, EC 1.2.1.11). Catalysed by aspartate-semialdehyde dehydrogenase: asd (NCTC12003_00007).
Step 3: L-Aspartate 4-semialdehyde => (2S,4S)-4-Hydroxy-2,3,4,5-tetrahydrodipicolinate. L-Aspartate 4-semialdehyde + Pyruvate <=> (2S,4S)-4-Hydroxy-2,3,4,5-tetrahydrodipicolinate + H2O (R10147, EC 4.3.3.7). Catalysed by 4-hydroxy-tetrahydrodipicolinate synthase: dapA_1 (NCTC12003_01807), dapA_2 (NCTC12003_02200).
Step 4: (2S,4S)-4-Hydroxy-2,3,4,5-tetrahydrodipicolinate => 2,3,4,5-Tetrahydrodipicolinate. 2,3,4,5-Tetrahydrodipicolinate + NAD+ + H2O <=> (2S,4S)-4-Hydroxy-2,3,4,5-tetrahydrodipicolinate + NADH + H+ (R04198, EC 1.17.1.8). Catalysed by 4-hydroxy-tetrahydrodipicolinate reductase: dapB (NCTC12003_00694). Alternatively: 2,3,4,5-Tetrahydrodipicolinate + NADP+ + H2O <=> (2S,4S)-4-Hydroxy-2,3,4,5-tetrahydrodipicolinate + NADPH + H+ (R04199, EC 1.17.1.8). Catalysed by 4-hydroxy-tetrahydrodipicolinate reductase: dapB.
Step 5: 2,3,4,5-Tetrahydrodipicolinate => N-Succinyl-2-L-amino-6-oxoheptanedioate. Succinyl-CoA + 2,3,4,5-Tetrahydrodipicolinate + H2O <=> CoA + N-Succinyl-2-L-amino-6-oxoheptanedioate (R04365, EC 2.3.1.117). Catalysed by 2,3,4,5-tetrahydropyridine-2,6-dicarboxylate N-succinyltransferase: dapD (NCTC12003_03061).
Step 6: N-Succinyl-2-L-amino-6-oxoheptanedioate => N-Succinyl-LL-2,6-diaminoheptanedioate. N-Succinyl-LL-2,6-diaminoheptanedioate + 2-Oxoglutarate <=> N-Succinyl-2-L-amino-6-oxoheptanedioate + L-Glutamate (R04475, EC 2.6.1.17). Catalysed by acetylornithine/N-succinyldiaminopimelate aminotransferase: argD (NCTC12003_00360).
Step 7: N-Succinyl-LL-2,6-diaminoheptanedioate => LL-2,6-Diaminoheptanedioate. N-Succinyl-LL-2,6-diaminoheptanedioate + H2O <=> Succinate + LL-2,6-Diaminoheptanedioate (R02734, EC 3.5.1.18). Catalysed by succinyl-diaminopimelate desuccinylase: dapE (NCTC12003_01823), argE_1 (NCTC12003_03145).
Step 8: LL-2,6-Diaminoheptanedioate <=> meso-2,6-Diaminoheptanedioate (R02735, EC 5.1.1.7). Catalysed by diaminopimelate epimerase: dapF (NCTC12003_03712).
Step 9: meso-2,6-Diaminoheptanedioate => L-Lysine. meso-2,6-Diaminoheptanedioate <=> L-Lysine + CO2 (R00451, EC 4.1.1.20). Catalysed by diaminopimelate decarboxylase: lysA (NCTC12003_00875).

Methionine biosynthesis, aspartate => homoserine => methionine (module M00017, complete in this genome)
Step 1: L-Aspartate => 4-Phospho-L-aspartate. Reaction R00480 (lysC, thrA, metL), as in step 1 of module M00016.
Step 2: 4-Phospho-L-aspartate => L-Aspartate 4-semialdehyde. Reaction R02291 (asd), as in step 2 of module M00016.
Step 3: L-Aspartate 4-semialdehyde => L-Homoserine. L-Homoserine + NAD+ <=> L-Aspartate 4-semialdehyde + NADH + H+ (R01773, EC 1.1.1.3). Catalysed by bifunctional aspartokinase / homoserine dehydrogenase 1: thrA; bifunctional aspartokinase / homoserine dehydrogenase 2: metL. Alternatively: L-Homoserine + NADP+ <=> L-Aspartate 4-semialdehyde + NADPH + H+ (R01775, EC 1.1.1.3). Catalysed by bifunctional aspartokinase / homoserine dehydrogenase 1: thrA; bifunctional aspartokinase / homoserine dehydrogenase 2: metL.
Step 4: L-Homoserine => O-Succinyl-L-homoserine. Succinyl-CoA + L-Homoserine <=> CoA + O-Succinyl-L-homoserine (R01777, EC 2.3.1.46). Catalysed by homoserine O-succinyltransferase/O-acetyltransferase: metA (NCTC12003_00425).
Step 5: O-Succinyl-L-homoserine => L-Cystathionine. O-Succinyl-L-homoserine + L-Cysteine <=> L-Cystathionine + Succinate (R03260, EC 2.5.1.48). Catalysed by cystathionine gamma-synthase: metB (NCTC12003_03839).
Step 6: From the product of step 3: L-Homoserine => O-Phospho-L-homoserine. ATP + L-Homoserine <=> ADP + O-Phospho-L-homoserine (R01771, EC 2.7.1.39). Catalysed by homoserine kinase: thrB (NCTC12003_00665).
Step 7: O-Phospho-L-homoserine => L-Cystathionine. Reaction R13363. No gene is listed for this step.
Step 8: L-Cystathionine => L-Homocysteine. L-Cystathionine + H2O <=> L-Homocysteine + Ammonia + Pyruvate (R01286, EC 4.4.1.13). Catalysed by cysteine-S-conjugate beta-lyase: metC_1 (NCTC12003_00698), metC_2 (NCTC12003_03642); cysteine-S-conjugate beta-lyase: patB (NCTC12003_03513).
Step 9: L-Homocysteine => L-Methionine. 5-Methyltetrahydrofolate + L-Homocysteine <=> Tetrahydrofolate + L-Methionine (R00946, EC 2.1.1.13). Catalysed by 5-methyltetrahydrofolate--homocysteine methyltransferase: metH (NCTC12003_00435). Alternatively: 5-Methyltetrahydropteroyltri-L-glutamate + L-Homocysteine <=> Tetrahydropteroyltri-L-glutamate + L-Methionine (R04405, EC 2.1.1.14). Catalysed by 5-methyltetrahydropteroyltriglutamate--homocysteine methyltransferase: xecA1 (NCTC12003_00164), metE (NCTC12003_00567).

Histidine biosynthesis, PRPP => histidine (module M00026, complete in this genome)
Step 1: 5-Phospho-alpha-D-ribose 1-diphosphate => 1-(5-Phospho-D-ribosyl)-ATP. 1-(5-Phospho-D-ribosyl)-ATP + Diphosphate <=> ATP + 5-Phospho-alpha-D-ribose 1-diphosphate (R01071, EC 2.4.2.17). Catalysed by ATP phosphoribosyltransferase: hisG (NCTC12003_02823).
Step 2: 1-(5-Phospho-D-ribosyl)-ATP => Phosphoribosyl-AMP. 1-(5-Phospho-D-ribosyl)-ATP + H2O <=> Phosphoribosyl-AMP + Diphosphate (R04035, EC 3.6.1.31). Catalysed by phosphoribosyl-AMP cyclohydrolase / phosphoribosyl-ATP pyrophosphohydrolase: hisE (NCTC12003_02830).
Step 3: Phosphoribosyl-AMP => 5-(5-Phospho-D-ribosylaminoformimino)-1-(5-phosphoribosyl)-imidazole-4-carboxamide. Phosphoribosyl-AMP + H2O <=> 5-(5-Phospho-D-ribosylaminoformimino)-1-(5-phosphoribosyl)-imidazole-4-carboxamide (R04037, EC 3.5.4.19). Catalysed by phosphoribosyl-AMP cyclohydrolase / phosphoribosyl-ATP pyrophosphohydrolase: hisE.
Step 4: 5-(5-Phospho-D-ribosylaminoformimino)-1-(5-phosphoribosyl)-imidazole-4-carboxamide <=> N-(5'-Phospho-D-1'-ribulosylformimino)-5-amino-1-(5''-phospho-D-ribosyl)-4-imidazolecarboxamide (R04640, EC 5.3.1.16). Catalysed by phosphoribosylformimino-5-aminoimidazole carboxamide ribotide isomerase: hisA (NCTC12003_02828).
Step 5: N-(5'-Phospho-D-1'-ribulosylformimino)-5-amino-1-(5''-phospho-D-ribosyl)-4-imidazolecarboxamide => D-erythro-1-(Imidazol-4-yl)glycerol 3-phosphate. N-(5'-Phospho-D-1'-ribulosylformimino)-5-amino-1-(5''-phospho-D-ribosyl)-4-imidazolecarboxamide + L-Glutamine <=> D-erythro-1-(Imidazol-4-yl)glycerol 3-phosphate + 1-(5'-Phosphoribosyl)-5-amino-4-imidazolecarboxamide + L-Glutamate (R04558, EC 4.3.2.10). Catalysed by imidazole glycerol-phosphate synthase subunit HisF: hisF (NCTC12003_02829); imidazole glycerol-phosphate synthase subunit HisH: hisH (NCTC12003_02827).
Step 6: D-erythro-1-(Imidazol-4-yl)glycerol 3-phosphate => 3-(Imidazol-4-yl)-2-oxopropyl phosphate. D-erythro-1-(Imidazol-4-yl)glycerol 3-phosphate <=> 3-(Imidazol-4-yl)-2-oxopropyl phosphate + H2O (R03457, EC 4.2.1.19). Catalysed by imidazoleglycerol-phosphate dehydratase / histidinol-phosphatase: hisB (NCTC12003_02826).
Step 7: 3-(Imidazol-4-yl)-2-oxopropyl phosphate => L-Histidinol phosphate. L-Histidinol phosphate + 2-Oxoglutarate <=> 3-(Imidazol-4-yl)-2-oxopropyl phosphate + L-Glutamate (R03243, EC 2.6.1.9). Catalysed by histidinol-phosphate aminotransferase: hisC_1 (NCTC12003_01772), hisC_2 (NCTC12003_02825).
Step 8: L-Histidinol phosphate => L-Histidinol. L-Histidinol phosphate + H2O <=> L-Histidinol + Orthophosphate (R03013, EC 3.1.3.15). Catalysed by imidazoleglycerol-phosphate dehydratase / histidinol-phosphatase: hisB; histidinol-phosphatase: hisN (NCTC12003_02079).
Step 9: L-Histidinol => L-Histidinal. L-Histidinol + NAD+ <=> L-Histidinal + NADH + H+ (R03012, EC 1.1.1.23). Catalysed by histidinol dehydrogenase: hisD (NCTC12003_02824).
Step 10: L-Histidinal => L-Histidine. L-Histidinal + H2O + NAD+ <=> L-Histidine + NADH + H+ (R01163, EC 1.1.1.23). Catalysed by histidinol dehydrogenase: hisD.

Shikimate pathway, phosphoenolpyruvate + erythrose-4P => chorismate (module M00022, complete in this genome)
Step 1: Phosphoenolpyruvate + D-Erythrose 4-phosphate => 2-Dehydro-3-deoxy-D-arabino-heptonate 7-phosphate. Phosphoenolpyruvate + D-Erythrose 4-phosphate + H2O <=> 2-Dehydro-3-deoxy-D-arabino-heptonate 7-phosphate + Orthophosphate (R01826, EC 2.5.1.54). Catalysed by 3-deoxy-7-phosphoheptulonate synthase: aroF (NCTC12003_00919), aroG_1 (NCTC12003_02322), aroG_2 (NCTC12003_02914).
Step 2: 2-Dehydro-3-deoxy-D-arabino-heptonate 7-phosphate => 3-Dehydroquinate. 2-Dehydro-3-deoxy-D-arabino-heptonate 7-phosphate <=> 3-Dehydroquinate + Orthophosphate (R03083, EC 4.2.3.4). Catalysed by 3-dehydroquinate synthase: aroB (NCTC12003_00103).
Step 3: 3-Dehydroquinate => 3-Dehydroshikimate. 3-Dehydroquinate <=> 3-Dehydroshikimate + H2O (R03084, EC 4.2.1.10). Catalysed by 3-dehydroquinate dehydratase II: aroQ (NCTC12003_03258).
Step 4: 3-Dehydroshikimate => Shikimate. Shikimate + NADP+ <=> 3-Dehydroshikimate + NADPH + H+ (R02413, EC 1.1.1.25). Catalysed by shikimate dehydrogenase: aroE (NCTC12003_03763).
Step 5: Shikimate => Shikimate 3-phosphate. ATP + Shikimate <=> ADP + Shikimate 3-phosphate (R02412, EC 2.7.1.71). Catalysed by shikimate kinase: aroK (NCTC12003_00104), aroL (NCTC12003_00899).
Step 6: Shikimate 3-phosphate => 5-O-(1-Carboxyvinyl)-3-phosphoshikimate. Phosphoenolpyruvate + Shikimate 3-phosphate <=> Orthophosphate + 5-O-(1-Carboxyvinyl)-3-phosphoshikimate (R03460, EC 2.5.1.19). Catalysed by 3-phosphoshikimate 1-carboxyvinyltransferase: aroA (NCTC12003_02755).
Step 7: 5-O-(1-Carboxyvinyl)-3-phosphoshikimate => Chorismate. 5-O-(1-Carboxyvinyl)-3-phosphoshikimate <=> Chorismate + Orthophosphate (R01714, EC 4.2.3.5). Catalysed by chorismate synthase: aroC (NCTC12003_01515).

Tryptophan biosynthesis, chorismate => tryptophan (module M00023, complete in this genome)
Step 1: Chorismate => Anthranilate. Chorismate + Ammonia <=> Anthranilate + Pyruvate + H2O (R00985, EC 4.1.3.27). Catalysed by anthranilate synthase component I: trpE (NCTC12003_01920); anthranilate synthase component II: trpG_2 (NCTC12003_01919). Alternatively: Chorismate + L-Glutamine <=> Anthranilate + Pyruvate + L-Glutamate (R00986, EC 4.1.3.27). Catalysed by anthranilate synthase component I: trpE; anthranilate synthase component II: trpG_2.
Step 2: Anthranilate => N-(5-Phospho-D-ribosyl)anthranilate. N-(5-Phospho-D-ribosyl)anthranilate + Diphosphate <=> Anthranilate + 5-Phospho-alpha-D-ribose 1-diphosphate (R01073, EC 2.4.2.18). Catalysed by anthranilate phosphoribosyltransferase: trpD (NCTC12003_01918).
Step 3: N-(5-Phospho-D-ribosyl)anthranilate <=> 1-(2-Carboxyphenylamino)-1-deoxy-D-ribulose 5-phosphate (R03509, EC 5.3.1.24). Catalysed by indole-3-glycerol phosphate synthase / phosphoribosylanthranilate isomerase: trpC (NCTC12003_01917).
Step 4: 1-(2-Carboxyphenylamino)-1-deoxy-D-ribulose 5-phosphate => Indoleglycerol phosphate. 1-(2-Carboxyphenylamino)-1-deoxy-D-ribulose 5-phosphate <=> Indoleglycerol phosphate + CO2 + H2O (R03508, EC 4.1.1.48). Catalysed by indole-3-glycerol phosphate synthase / phosphoribosylanthranilate isomerase: trpC.
Step 5: Indoleglycerol phosphate => L-Tryptophan. L-Serine + Indoleglycerol phosphate <=> L-Tryptophan + D-Glyceraldehyde 3-phosphate + H2O (R02722, EC 4.2.1.20). Catalysed by tryptophan synthase alpha chain: trpA (NCTC12003_01915); tryptophan synthase beta chain: trpB (NCTC12003_01916).

Glycolysis, core module involving three-carbon compounds (module M00002, complete in this genome)
Step 1: Glycerone phosphate <=> D-Glyceraldehyde 3-phosphate. D-Glyceraldehyde 3-phosphate <=> Glycerone phosphate (R01015, EC 5.3.1.1). Catalysed by triosephosphate isomerase (TIM): tpiA (NCTC12003_03858).
Step 2: D-Glyceraldehyde 3-phosphate <=> 3-Phospho-D-glyceroyl phosphate. D-Glyceraldehyde 3-phosphate + Orthophosphate + NAD+ <=> 3-Phospho-D-glyceroyl phosphate + NADH + H+ (R01061, EC 1.2.1.12). Catalysed by glyceraldehyde 3-phosphate dehydrogenase (phosphorylating): gapA (NCTC12003_01880).
Step 3: 3-Phospho-D-glyceroyl phosphate <=> 3-Phospho-D-glycerate. ATP + 3-Phospho-D-glycerate <=> ADP + 3-Phospho-D-glyceroyl phosphate (R01512, EC 2.7.2.3). Catalysed by phosphoglycerate kinase: pgk (NCTC12003_00795).
Step 4: 3-Phospho-D-glycerate <=> 2-Phospho-D-glycerate. 2-Phospho-D-glycerate <=> 3-Phospho-D-glycerate (R01518, EC 5.4.2.11). Catalysed by 2,3-bisphosphoglycerate-dependent phosphoglycerate mutase: gpmA (NCTC12003_02910); 2,3-bisphosphoglycerate-dependent phosphoglycerate mutase: cobC (NCTC12003_00658).
Step 5: 2-Phospho-D-glycerate <=> Phosphoenolpyruvate. 2-Phospho-D-glycerate <=> Phosphoenolpyruvate + H2O (R00658, EC 4.2.1.11). Catalysed by enolase 1/2/3: eno (NCTC12003_01053).
Step 6: Phosphoenolpyruvate => Pyruvate. ATP + Pyruvate <=> ADP + Phosphoenolpyruvate (R00200, EC 2.7.1.40). Catalysed by pyruvate kinase: pykA (NCTC12003_02165), pykF (NCTC12003_02307).

Ornithine biosynthesis, glutamate => ornithine (module M00028, complete in this genome)
Step 1: L-Glutamate => N-Acetyl-L-glutamate. Acetyl-CoA + L-Glutamate <=> CoA + N-Acetyl-L-glutamate (R00259, EC 2.3.1.1). Catalysed by amino-acid N-acetyltransferase: argA (NCTC12003_03083).
Step 2: N-Acetyl-L-glutamate => N-Acetyl-L-glutamate 5-phosphate. ATP + N-Acetyl-L-glutamate <=> ADP + N-Acetyl-L-glutamate 5-phosphate (R02649, EC 2.7.2.8). Catalysed by acetylglutamate kinase: argB (NCTC12003_03830).
Step 3: N-Acetyl-L-glutamate 5-phosphate => N-Acetyl-L-glutamate 5-semialdehyde. N-Acetyl-L-glutamate 5-semialdehyde + Orthophosphate + NADP+ <=> N-Acetyl-L-glutamate 5-phosphate + NADPH + H+ (R03443, EC 1.2.1.38). Catalysed by N-acetyl-gamma-glutamyl-phosphate reductase: argC (NCTC12003_03831).
Step 4: N-Acetyl-L-glutamate 5-semialdehyde => N-Acetylornithine. N-Acetylornithine + 2-Oxoglutarate <=> N-Acetyl-L-glutamate 5-semialdehyde + L-Glutamate (R02283, EC 2.6.1.11). Catalysed by acetylornithine/N-succinyldiaminopimelate aminotransferase: argD.
Step 5: N-Acetylornithine => L-Ornithine. N-Acetylornithine + H2O <=> Acetate + L-Ornithine (R00669, EC 3.5.1.16). Catalysed by acetylornithine deacetylase: argE_2 (NCTC12003_03832).

Pentose phosphate pathway, non-oxidative phase, fructose-6P => ribose-5P (module M00007, complete in this genome)
Step 1: D-Fructose 6-phosphate + D-Glyceraldehyde 3-phosphate <=> D-Erythrose 4-phosphate + D-Xylulose 5-phosphate (R01067, EC 2.2.1.1). Catalysed by transketolase: tktA_1 (NCTC12003_00793), tktA_2 (NCTC12003_02384).
Step 2: D-Erythrose 4-phosphate + D-Fructose 6-phosphate <=> Sedoheptulose 7-phosphate + D-Glyceraldehyde 3-phosphate. Sedoheptulose 7-phosphate + D-Glyceraldehyde 3-phosphate <=> D-Erythrose 4-phosphate + D-Fructose 6-phosphate (R08575, EC 2.2.1.2). Catalysed by transaldolase: tal (NCTC12003_00679).
Step 3: Sedoheptulose 7-phosphate + D-Glyceraldehyde 3-phosphate <=> D-Ribose 5-phosphate + D-Xylulose 5-phosphate (R01641, EC 2.2.1.1). Catalysed by transketolase: tktA_1, tktA_2.
Step 4: D-Xylulose 5-phosphate <=> D-Ribulose 5-phosphate. D-Ribulose 5-phosphate <=> D-Xylulose 5-phosphate (R01529, EC 5.1.3.1). Catalysed by ribulose-phosphate 3-epimerase: rpe (NCTC12003_00100).
Step 5: D-Ribulose 5-phosphate <=> D-Ribose 5-phosphate. D-Ribose 5-phosphate <=> D-Ribulose 5-phosphate (R01056, EC 5.3.1.6). Catalysed by ribose 5-phosphate isomerase A: rpiA (NCTC12003_01284); ribose 5-phosphate isomerase B: rpiB (NCTC12003_02383).

Serine biosynthesis, glycerate-3P => serine (module M00020, complete in this genome)
Step 1: 3-Phospho-D-glycerate <=> 3-Phosphonooxypyruvate. 3-Phospho-D-glycerate + NAD+ <=> 3-Phosphonooxypyruvate + NADH + H+ (R01513, EC 1.1.1.95). Catalysed by D-3-phosphoglycerate dehydrogenase / 2-oxoglutarate reductase: serA (NCTC12003_01285).
Step 2: 3-Phosphonooxypyruvate <=> O-Phospho-L-serine. O-Phospho-L-serine + 2-Oxoglutarate <=> 3-Phosphonooxypyruvate + L-Glutamate (R04173, EC 2.6.1.52). Catalysed by phosphoserine aminotransferase: serC (NCTC12003_02756).
Step 3: O-Phospho-L-serine => L-Serine. O-Phospho-L-serine + H2O <=> L-Serine + Orthophosphate (R00582, EC 3.1.3.3). Catalysed by phosphoserine phosphatase: serB (NCTC12003_00649).

Phenylalanine biosynthesis, chorismate => phenylpyruvate => phenylalanine (module M00024, complete in this genome)
Step 1: Chorismate <=> Prephenate (R01715, EC 5.4.99.5). Catalysed by chorismate mutase / prephenate dehydratase: pheA (NCTC12003_00922); chorismate mutase / prephenate dehydrogenase: tyrA (NCTC12003_00920).
Step 2: Prephenate => Phenylpyruvate. Prephenate <=> Phenylpyruvate + H2O + CO2 (R01373, EC 4.2.1.51). Catalysed by chorismate mutase / prephenate dehydratase: pheA.
Step 3: Phenylpyruvate => L-Phenylalanine. L-Phenylalanine + 2-Oxoglutarate <=> Phenylpyruvate + L-Glutamate (R00694, EC 2.6.1.1, 2.6.1.57, 2.6.1.9). Catalysed by aspartate aminotransferase: aspC (NCTC12003_02736); histidinol-phosphate aminotransferase: hisC_1, hisC_2; aromatic-amino-acid transaminase: tyrB (NCTC12003_00541).

Tyrosine biosynthesis, chorismate => HPP => tyrosine (module M00025, complete in this genome)
Step 1: Chorismate => Prephenate. Reaction R01715 (pheA, tyrA), as in step 1 of module M00024.
Step 2: Prephenate => 3-(4-Hydroxyphenyl)pyruvate. Prephenate + NAD+ <=> 3-(4-Hydroxyphenyl)pyruvate + CO2 + NADH + H+ (R01728, EC 1.3.1.12). Catalysed by chorismate mutase / prephenate dehydrogenase: tyrA.
Step 3: 3-(4-Hydroxyphenyl)pyruvate => L-Tyrosine. L-Tyrosine + 2-Oxoglutarate <=> 3-(4-Hydroxyphenyl)pyruvate + L-Glutamate (R00734, EC 2.6.1.1, 2.6.1.57, 2.6.1.9). Catalysed by aspartate aminotransferase: aspC; histidinol-phosphate aminotransferase: hisC_1, hisC_2; aromatic-amino-acid transaminase: tyrB.

Citrate cycle, first carbon oxidation, oxaloacetate => 2-oxoglutarate (module M00010, complete in this genome)
Step 1: Oxaloacetate + Acetyl-CoA => Citrate. Citrate + CoA <=> Acetyl-CoA + H2O + Oxaloacetate (R00351, EC 2.3.3.1, 2.3.3.5). Catalysed by citrate synthase: gltA (NCTC12003_02942); 2-methylcitrate synthase: prpC (NCTC12003_01323).
Step 2: Citrate => Isocitrate. Citrate <=> cis-Aconitate + H2O (R01325, EC 4.2.1.3). Catalysed by aconitate hydratase: acnA (NCTC12003_01935); aconitate hydratase 2 / 2-methylisocitrate dehydratase: acnB (NCTC12003_01272). Then: Isocitrate <=> cis-Aconitate + H2O (R01900, EC 4.2.1.3). Catalysed by aconitate hydratase: acnA; aconitate hydratase 2 / 2-methylisocitrate dehydratase: acnB. Alternatively: Citrate <=> Isocitrate (R01324, EC 4.2.1.3). Catalysed by aconitate hydratase: acnA; aconitate hydratase 2 / 2-methylisocitrate dehydratase: acnB.
Step 3: Isocitrate => 2-Oxoglutarate. Isocitrate + NADP+ <=> Oxalosuccinate + NADPH + H+ (R01899, EC 1.1.1.42). Catalysed by isocitrate dehydrogenase: icd_1 (NCTC12003_01700). Then: Oxalosuccinate <=> 2-Oxoglutarate + CO2 (R00268, EC 1.1.1.42). Catalysed by isocitrate dehydrogenase: icd_1. Alternatively: Isocitrate + NADP+ <=> 2-Oxoglutarate + CO2 + NADPH + H+ (R00267, EC 1.1.1.42). Catalysed by isocitrate dehydrogenase: icd_1.

Proline biosynthesis, glutamate => proline (module M00015, complete in this genome)
Step 1: L-Glutamate => L-Glutamyl 5-phosphate. ATP + L-Glutamate <=> ADP + L-Glutamyl 5-phosphate (R00239, EC 2.7.2.11). Catalysed by glutamate 5-kinase: proB (NCTC12003_00897).
Step 2: L-Glutamyl 5-phosphate => L-Glutamate 5-semialdehyde. L-Glutamate 5-semialdehyde + Orthophosphate + NADP+ <=> L-Glutamyl 5-phosphate + NADPH + H+ (R03313, EC 1.2.1.41). Catalysed by glutamate-5-semialdehyde dehydrogenase: proA_2 (NCTC12003_00898).
Step 3: L-Glutamate 5-semialdehyde => (S)-1-Pyrroline-5-carboxylate. L-Glutamate 5-semialdehyde <=> (S)-1-Pyrroline-5-carboxylate + H2O (R03314). Non-enzymatic.
Step 4: (S)-1-Pyrroline-5-carboxylate => L-Proline. L-Proline + NADP+ <=> (S)-1-Pyrroline-5-carboxylate + NADPH + H+ (R01251, EC 1.5.1.2). Catalysed by pyrroline-5-carboxylate reductase: proC (NCTC12003_00864).

Arginine biosynthesis, ornithine => arginine (module M00844, complete in this genome)
Step 1: Carbamoyl phosphate + L-Ornithine => L-Citrulline. Carbamoyl phosphate + L-Ornithine <=> Orthophosphate + L-Citrulline (R01398, EC 2.1.3.3). Catalysed by ornithine carbamoyltransferase: argI (NCTC12003_03583).
Step 2: L-Citrulline + L-Aspartate => N-(L-Arginino)succinate. ATP + L-Citrulline + L-Aspartate <=> AMP + Diphosphate + N-(L-Arginino)succinate (R01954, EC 6.3.4.5). Catalysed by argininosuccinate synthase: argG (NCTC12003_03829).
Step 3: N-(L-Arginino)succinate => L-Arginine + Fumarate. N-(L-Arginino)succinate <=> Fumarate + L-Arginine (R01086, EC 4.3.2.1). Catalysed by argininosuccinate lyase: argH (NCTC12003_03828).

Cysteine biosynthesis, serine => cysteine (module M00021, complete in this genome)
Step 1: L-Serine => O-Acetyl-L-serine. L-Serine + Acetyl-CoA <=> O-Acetyl-L-serine + CoA (R00586, EC 2.3.1.30). Catalysed by serine O-acetyltransferase: cysE (NCTC12003_03895).
Step 2: O-Acetyl-L-serine + Hydrogen sulfide => L-Cysteine. O-Acetyl-L-serine + Hydrogen sulfide <=> L-Cysteine + Acetate (R00897, EC 2.5.1.47). Catalysed by cysteine synthase: cysK (NCTC12003_01473).

Isoleucine biosynthesis, pyruvate => 2-oxobutanoate (module M00535, partly present)
Step 1: Pyruvate => (R)-2-Methylmalate. Reaction R07399. No gene is listed for this step.
Step 2: (R)-2-Methylmalate => 2-Methylmaleate. (R)-2-Methylmalate <=> 2-Methylmaleate + H2O (R03896, EC 4.2.1.35). Catalysed by 3-isopropylmalate/(R)-2-methylmalate dehydratase large subunit: leuC (NCTC12003_01228); 3-isopropylmalate/(R)-2-methylmalate dehydratase small subunit: leuD (NCTC12003_01227).
Step 3: 2-Methylmaleate => D-erythro-3-Methylmalate. 2-Methylmaleate + H2O <=> D-erythro-3-Methylmalate (R03898, EC 4.2.1.35). Catalysed by 3-isopropylmalate/(R)-2-methylmalate dehydratase large subunit: leuC; 3-isopropylmalate/(R)-2-methylmalate dehydratase small subunit: leuD.
Step 4: D-erythro-3-Methylmalate => 2-Oxobutanoate. 2-Oxobutanoate + CO2 + NADH + H+ <=> D-erythro-3-Methylmalate + NAD+ (R00994, EC 1.1.1.85). Catalysed by 3-isopropylmalate dehydrogenase: leuB (NCTC12003_01229).

Cysteine biosynthesis, methionine => cysteine (module M00609, partly present)
Step 1: L-Methionine => S-Adenosyl-L-methionine. Orthophosphate + Diphosphate + S-Adenosyl-L-methionine <=> ATP + L-Methionine + H2O (R00177, EC 2.5.1.6). Catalysed by S-adenosylmethionine synthetase: metK (NCTC12003_01216).
Step 2: S-Adenosyl-L-methionine => S-Adenosyl-L-homocysteine. Reaction R10404. No gene is listed for this step.
Step 3: S-Adenosyl-L-homocysteine => S-Ribosyl-L-homocysteine. S-Adenosyl-L-homocysteine + H2O <=> S-Ribosyl-L-homocysteine + Adenine (R00194, EC 3.2.2.9). Catalysed by adenosylhomocysteine nucleosidase: mtnN (NCTC12003_01047).
Step 4: S-Ribosyl-L-homocysteine => L-Homocysteine. S-Ribosyl-L-homocysteine <=> (S)-4,5-Dihydroxypentane-2,3-dione + L-Homocysteine (R01291, EC 4.4.1.21). Catalysed by S-ribosylhomocysteine lyase: luxS (NCTC12003_00911).
Step 5: L-Homocysteine => L-Cystathionine. Reaction R10305. No gene is listed for this step.
Step 6: L-Cystathionine => L-Cysteine. Reaction R01001. No gene is listed for this step.

Formaldehyde assimilation, ribulose monophosphate pathway (module M00345, partly present)
Step 1: D-Ribulose 5-phosphate + Formaldehyde <=> D-arabino-Hex-3-ulose 6-phosphate. Reaction R05338. No gene is listed for this step.
Step 2: D-arabino-Hex-3-ulose 6-phosphate <=> D-Fructose 6-phosphate. Reaction R05339. No gene is listed for this step.
Step 3: D-Fructose 6-phosphate <=> D-Fructose 1,6-bisphosphate. ATP + D-Fructose 6-phosphate <=> ADP + D-Fructose 1,6-bisphosphate (R00756, EC 2.7.1.11). Catalysed by 6-phosphofructokinase 1: pfkA (NCTC12003_03862).
Step 4: D-Fructose 1,6-bisphosphate <=> D-Glyceraldehyde 3-phosphate. D-Fructose 1,6-bisphosphate <=> Glycerone phosphate + D-Glyceraldehyde 3-phosphate (R01068, EC 4.1.2.13). Catalysed by fructose-bisphosphate aldolase, class II: fbaA (NCTC12003_00796).

Further reactions
N-Acetyl-L-citrulline => L-Citrulline. N-Acetyl-L-citrulline + H2O <=> Acetate + L-Citrulline (R09107, EC 3.5.1.16). Catalysed by acetylornithine deacetylase: argE_2.
L-2-Amino-6-oxoheptanedioate => meso-2,6-Diaminoheptanedioate. meso-2,6-Diaminoheptanedioate + NADP+ + H2O <=> L-2-Amino-6-oxoheptanedioate + Ammonia + NADPH + H+ (R02755, EC 1.4.1.16). Catalysed by diaminopimelate dehydrogenase: ddh (NCTC12003_01013).
L-Threonine => 2-Oxobutanoate. L-Threonine <=> 2-Oxobutanoate + Ammonia (R00996, EC 4.3.1.19). Catalysed by threonine dehydratase: ilvA (NCTC12003_03747).
O-Phospho-L-homoserine => L-Threonine. O-Phospho-L-homoserine + H2O <=> L-Threonine + Orthophosphate (R01466, EC 4.2.3.1). Catalysed by threonine synthase: thrC (NCTC12003_00666).
Prephenate => L-Arogenate. Oxaloacetate + L-Arogenate <=> L-Aspartate + Prephenate (R01731, EC 2.6.1.57). Catalysed by aromatic-amino-acid transaminase: tyrB.
L-Arogenate => L-Phenylalanine. L-Arogenate <=> L-Phenylalanine + H2O + CO2 (R00691, EC 4.2.1.51). Catalysed by chorismate mutase / prephenate dehydratase: pheA.
D-Ribose 5-phosphate => 5-Phospho-alpha-D-ribose 1-diphosphate. ATP + D-Ribose 5-phosphate <=> AMP + 5-Phospho-alpha-D-ribose 1-diphosphate (R01049, EC 2.7.6.1). Catalysed by ribose-phosphate pyrophosphokinase: prs (NCTC12003_02219).
3-Methyl-2-oxobutanoic acid => alpha-Isopropylmalate. alpha-Isopropylmalate + CoA <=> Acetyl-CoA + 3-Methyl-2-oxobutanoic acid + H2O (R01213, EC 2.3.3.13). Catalysed by 2-isopropylmalate synthase: leuA (NCTC12003_01230).
alpha-Isopropylmalate => (2R,3S)-3-Isopropylmalate. (2R,3S)-3-Isopropylmalate <=> alpha-Isopropylmalate (R10170, EC 4.2.1.33). Catalysed by 3-isopropylmalate/(R)-2-methylmalate dehydratase large subunit: leuC; 3-isopropylmalate/(R)-2-methylmalate dehydratase small subunit: leuD.
(2R,3S)-3-Isopropylmalate => 4-Methyl-2-oxopentanoate. (2R,3S)-3-Isopropylmalate + NAD+ <=> 4-Methyl-2-oxopentanoate + CO2 + NADH + H+ (R10052, EC 1.1.1.85). Catalysed by 3-isopropylmalate dehydrogenase: leuB.
L-Aspartate <=> Oxaloacetate. L-Aspartate + 2-Oxoglutarate <=> Oxaloacetate + L-Glutamate (R00355, EC 2.6.1.1). Catalysed by aspartate aminotransferase: aspC.
L-Aspartate => L-Asparagine. ATP + L-Aspartate + Ammonia <=> AMP + Diphosphate + L-Asparagine (R00483, EC 6.3.1.1). Catalysed by aspartate--ammonia ligase: asnA (NCTC12003_00066).
L-Glutamate => L-Glutamine. ATP + L-Glutamate + Ammonia <=> ADP + Orthophosphate + L-Glutamine (R00253, EC 6.3.1.2). Catalysed by glutamine synthetase: glnA (NCTC12003_00306).
L-Glutamine => L-Glutamate. 2 L-Glutamate + NADP+ <=> L-Glutamine + 2-Oxoglutarate + NADPH + H+ (R00114, EC 1.4.1.13). Catalysed by glutamate synthase (NADPH) small chain: gltD (NCTC12003_03217).
L-Threonine <=> Glycine. L-Threonine <=> Glycine + Acetaldehyde (R00751, EC 4.1.2.48). Catalysed by threonine aldolase: ltaE (NCTC12003_02043).
Glycine <=> L-Serine. 5,10-Methylenetetrahydrofolate + Glycine + H2O <=> Tetrahydrofolate + L-Serine (R00945, EC 2.1.2.1). Catalysed by glycine hydroxymethyltransferase: glyA (NCTC12003_01435).
L-Serine => Pyruvate. L-Serine <=> Pyruvate + Ammonia (R00220, EC 4.3.1.17, 4.3.1.19). Catalysed by L-serine dehydratase: sdaA (NCTC12003_01846), sdaB (NCTC12003_02817); threonine dehydratase: ilvA.
2-Oxoglutarate <=> L-Glutamate. L-Alanine + 2-Oxoglutarate <=> Pyruvate + L-Glutamate (R00258, EC 2.6.1.2). Catalysed by alanine-synthesizing transaminase: NCTC12003_01553.
(S)-1-Pyrroline-5-carboxylate => L-Proline. L-Proline + NAD+ <=> (S)-1-Pyrroline-5-carboxylate + NADH + H+ (R01248, EC 1.5.1.2). Catalysed by pyrroline-5-carboxylate reductase: proC.
O-Phospho-L-serine => L-Cysteine. O-Phospho-L-serine + Hydrogen sulfide <=> L-Cysteine + Orthophosphate (R07274, EC 2.5.1.47). Catalysed by cysteine synthase: cysK.
O-Acetyl-L-serine => S-Sulfo-L-cysteine. O-Acetyl-L-serine + Thiosulfate <=> S-Sulfo-L-cysteine + Acetate (R03132, EC 2.5.1.144). Catalysed by S-sulfo-L-cysteine synthase (O-acetyl-L-serine-dependent): cysM (NCTC12003_01469).
L-Histidinol => L-Histidine. L-Histidinol + 2 NAD+ + H2O <=> L-Histidine + 2 NADH + 2 H+ (R01158, EC 1.1.1.23). Catalysed by histidinol dehydrogenase: hisD.
L-Leucine <=> 4-Methyl-2-oxopentanoate. L-Leucine + 2-Oxoglutarate <=> 4-Methyl-2-oxopentanoate + L-Glutamate (R01090, EC 2.6.1.42). Catalysed by branched-chain amino acid aminotransferase: ilvE.

Modules complete in this genome
Lysine biosynthesis, DAP dehydrogenase pathway, aspartate => lysine (M00526)
Valine/isoleucine biosynthesis, pyruvate => valine / 2-oxobutanoate => isoleucine (M00019)
Serine biosynthesis, glycerate-3P => serine (M00020)
Cysteine biosynthesis, serine => cysteine (M00021)
Shikimate pathway, phosphoenolpyruvate + erythrose-4P => chorismate (M00022)
Tryptophan biosynthesis, chorismate => tryptophan (M00023)
Phenylalanine biosynthesis, chorismate => phenylpyruvate => phenylalanine (M00024)
Tyrosine biosynthesis, chorismate => HPP => tyrosine (M00025)
Histidine biosynthesis, PRPP => histidine (M00026)
Ornithine biosynthesis, glutamate => ornithine (M00028)
Citrate cycle, first carbon oxidation, oxaloacetate => 2-oxoglutarate (M00010)
Glycolysis, core module involving three-carbon compounds (M00002)
PRPP biosynthesis, ribose-5P => PRPP (M00005)
Pentose phosphate pathway, non-oxidative phase, fructose-6P => ribose-5P (M00007)
Proline biosynthesis, glutamate => proline (M00015)
Lysine biosynthesis, succinyl-DAP pathway, aspartate => lysine (M00016)
Methionine biosynthesis, aspartate => homoserine => methionine (M00017)
Threonine biosynthesis, aspartate => homoserine => threonine (M00018)
Isoleucine biosynthesis, threonine => 2-oxobutanoate => isoleucine (M00570)
Leucine biosynthesis, 2-oxoisovalerate => 2-oxoisocaproate (M00432)
Arginine biosynthesis, ornithine => arginine (M00844)
